Cardiolipin Biosynthesis CL(i-12:0/i-20:0/i-24:0/a-17:0) (SMP0053956, PW054864)

Organism: Homo sapiens
Category: Disease

Reactions:
1. NADH + Dihydroxyacetone phosphate + Hydrogen Ion => NAD + Glycerol 3-phosphate; enzyme: Glycerol-3-phosphate dehydrogenase [NAD(+)], cytoplasmic (GPD1)
2. Isododecanoyl-CoA + Glycerol 3-phosphate => Coenzyme A + LPA(i-12:0/0:0); enzyme: Glycerol-3-phosphate acyltransferase 1, mitochondrial (GPAM)
3. LPA(i-12:0/0:0) + Isoeicosanoyl-CoA => Coenzyme A + PA(i-12:0/i-20:0); enzyme: 1-acyl-sn-glycerol-3-phosphate acyltransferase epsilon (AGPAT5)
4. Cytidine triphosphate + PA(i-12:0/i-20:0) => CDP-DG(i-12:0/i-20:0) + Pyrophosphate; enzyme: Phosphatidate cytidylyltransferase 2 (CDS2); EC 2.7.7.41
5. CDP-DG(i-12:0/i-20:0) + Glycerol 3-phosphate => Cytidine monophosphate + PGP(i-12:0/i-20:0); enzyme: CDP-diacylglycerol--glycerol-3-phosphate 3-phosphatidyltransferase, mitochondrial (PGS1); EC 2.7.8.5
6. Water + PGP(i-12:0/i-20:0) => Phosphate + PG(i-12:0/i-20:0); enzyme: Phosphatidylglycerophosphatase and protein-tyrosine phosphatase 1 (PTPMT1)
7. CDP-DG(i-24:0/a-17:0) + PG(i-12:0/i-20:0) => Cytidine monophosphate + CL(i-12:0/i-20:0/i-24:0/a-17:0); enzyme: Cardiolipin synthase (CRLS1)

Linked pathways:
Glycolysis via Dihydroxyacetone phosphate

Proteins:
Phosphatidate cytidylyltransferase 2 (CDS2, O95674); Cardiolipin synthase (CRLS1, Q9UJA2); CDP-diacylglycerol--glycerol-3-phosphate 3-phosphatidyltransferase, mitochondrial (PGS1, Q32NB8); Glycerol-3-phosphate acyltransferase 1, mitochondrial (GPAM, Q9HCL2); Glycerol-3-phosphate dehydrogenase [NAD(+)], cytoplasmic (GPD1, P21695); Phosphatidylglycerophosphatase and protein-tyrosine phosphatase 1 (PTPMT1, Q8WUK0); 1-acyl-sn-glycerol-3-phosphate acyltransferase epsilon (AGPAT5, Q9NUQ2)

Metabolites:
CDP-DG(i-12:0/i-20:0); CDP-DG(i-24:0/a-17:0); CL(i-12:0/i-20:0/i-24:0/a-17:0); Coenzyme A; Cytidine monophosphate; Cytidine triphosphate; Dihydroxyacetone phosphate; Glycerol 3-phosphate; Hydrogen Ion; Isododecanoyl-CoA; Isoeicosanoyl-CoA; LPA(i-12:0/0:0); NAD; NADH; PA(i-12:0/i-20:0); PG(i-12:0/i-20:0); PGP(i-12:0/i-20:0); Phosphate; Pyrophosphate; Water

Description:
Cardiolipin (CL) is an important component of the inner mitochondrial membrane where it constitutes about 20% of the total lipid composition. It is essential for the optimal function of numerous enzymes that are involved in mitochondrial energy metabolism. (Wikipedia) Cardiolipin biosynthesis occurs mainly in the mitochondria, but there also exists an alternative synthesis route for CDP-diacylglycerol that takes place in the endoplasmic reticulum. This second route may supplement this pathway. All membrane-localized enzymes are coloured dark green in the image. First, dihydroxyacetone phosphate (or glycerone phosphate) from glycolysis is used by the cytosolic enzyme glycerol-3-phosphate dehydrogenase [NAD(+)] to synthesize sn-glycerol 3-phosphate. Second, the mitochondrial outer membrane enzyme glycerol-3-phosphate acyltransferase esterifies an acyl-group to the sn-1 position of sn-glycerol 3-phosphate to form 1-acyl-sn-glycerol 3-phosphate (lysophosphatidic acid or LPA). Third, the enzyme 1-acyl-sn-glycerol-3-phosphate acyltransferase converts LPA into phosphatidic acid (PA or 1,2-diacyl-sn-glycerol 3-phosphate) by esterifying an acyl-group to the sn-2 position of the glycerol backbone. PA is then transferred to the inner mitochondrial membrane to continue cardiolipin synthesis. Fourth, magnesium-dependent phosphatidate cytidylyltransferase catalyzes the conversion of PA into CDP-diacylglycerol. Fifth, CDP-diacylglycerol--glycerol-3-phosphate 3-phosphatidyltransferase synthesizes phosphatidylglycerophosphate (PGP). Sixth, phosphatidylglycerophosphatase and protein-tyrosine phosphatase dephosphorylates PGP to form phosphatidylglycerol (PG). Last, cardiolipin synthase catalyzes the synthesis of cardiolipin by transferring a phosphatidyl group from a second CDP-diacylglycerol to PG. It requires a divalent metal cation cofactor. Newly synthesized cardiolipins undergo remodeling, a process carried out by the enzyme tafazzin. A mutated tafazzin gene disrupts this post-synthetic remodeling and causes Barth syndrome (BTHS), an X-linked human disease (PMID: 16973164). BTHS patients seem to lack acyl specificity and consequently, many potential cardiolipin species can exist (PMID: 16226238).

References:
PMID 16678169, PMID 21173190, PMID 22409430, PMID 18238778, PMID 16460752, PMID 24549054, PMID 7772607, PMID 14702039, PMID 17974005